Terpenoid backbone biosynthesis in an organism or community that the file does not name
Subsystem of 1313.39228 (emmamglass/PATHGENN), a genome-scale metabolic model of an organism or community that the file does not name. It holds 11 reactions and 7 genes.
The model file names no subsystems; reactions are grouped by the subsystem or pathway that their identifiers have in BiGG, VMH, KEGG or MetaCyc, so a group may be only a fragment of its pathway.
The model names genes by KEGG entries, such as sth:STH1670. These are probably homologs, not this organism's own genes.

- 1-Hydroxy-2-methyl-2-butenyl 4-diphosphate + NADH + H+ -> H2O + NAD + DMAPP in the cytosol. (E)-4-hydroxy-3-methylbut-2-en-1-yl diphosphate reductase (EC 1.17.1.2), encoded by sth:STH1670.
- DMAPP + Isopentenyldiphosphate -> PPi + H+ + Geranyldiphosphate in the cytosol. (2E,6E)-farnesyl diphosphate synthetase (EC 2.5.1.1), encoded by snm:SP70585_1255.
- Isopentenyldiphosphate + Geranyldiphosphate -> Farnesyldiphosphate + PPi + H+ in the cytosol. (2E,6E)-farnesyl diphosphate synthase (EC 2.5.1.10), encoded by snm:SP70585_1255.
- Isopentenyldiphosphate + Farnesyldiphosphate -> Geranylgeranyl diphosphate + PPi + H+ in the cytosol. Trans,Trans-Farnesyl-Diphosphate:Isopentenyl-Diphosphate Farnesyltranstransferase (EC 2.5.1.29), encoded by snm:SP70585_1255.
- Isopentenyldiphosphate <-> DMAPP in the cytosol. Isopentenylpyrophosphate Isomerase (EC 5.3.3.2), encoded by snm:SP70585_0455.
- NADPH + H+ + 1-Hydroxy-2-methyl-2-butenyl 4-diphosphate -> H2O + NADP + Isopentenyldiphosphate in the cytosol. (E)-4-hydroxy-3-methylbut-2-en-1-yl diphosphate reductase (EC 1.17.1.2), encoded by sth:STH1670.
- trans,trans,cis-Geranylgeranyl diphosphate + 7 Isopentenyldiphosphate -> 7 PPi + 7 H+ + Bactoprenyl diphosphate in the cytosol. Di-Trans,Poly-Cis-Decaprenyl-Diphosphate:Isopentenyl-Diphosphate (EC 2.5.1.31), encoded by spn:SP_0261.
- Mevalonic acid + 2 NAD + CoA <-> 2 NADH + 2 H+ + HMG-CoA in the cytosol. Hydroxymethylglutaryl-Coa Reductase (EC 1.1.1.88), encoded by sni:INV104_14710.
- ATP + Mevalonic acid -> 5-phosphomevalonate + ADP + H+ in the cytosol. ATP:(R)-mevalonate 5-phosphotransferase (EC 2.7.1.36), no gene assigned.
- 5-phosphomevalonate + ATP + H+ <-> 5-diphosphomevalonate + ADP in the cytosol. Atp:(R)-5-Phosphomevalonate Phosphotransferase (EC 2.7.4.2), encoded by spv:SPH_0490.
- 5-diphosphomevalonate + ATP -> Isopentenyldiphosphate + ADP + Phosphate + CO2 in the cytosol. Atp:(R)-5-Diphosphomevalonate Carboxy-Lyase (Adding Atp; Isopentenyl-Diphosphate-Forming) (EC 4.1.1.33), encoded by spw:SPCG_0377.